Faecimonas_gallistercoris_corn_gapFilled_adapted (ParkinsonLab/Chicken_microbiome): UDP-N-acetylmuramoyl-pentapeptide biosynthesis I (meso-diaminopimelate containing)
Organism: an organism or community that the file does not name
6 reactions and 5 genes.

reaction | equation | compartment | EC | gene rule | PMID
D-AlanineD-Alanine ligase (ADP-forming) | ATP + 2 D-Alanine => Phosphate + H+ + ADP + Ala-Ala | cytosol | 6.3.2.4 | k141_371_26465_27589 | -
UDP-N-acetylmuramate:NADP+ oxidoreductase | H+ + NADH + UDP-N-acetylglucosamine enolpyruvate => NAD + UDP-MurNAc | cytosol | 1.3.1.98, 1.1.1.158 | k141_396_8759_7863 | -
UDP-N-acetylmuramate:L-alanine ligase (ADP-forming) | ATP + L-Alanine + UDP-MurNAc => Phosphate + H+ + ADP + UDP-N-acetylmuramoyl-L-alanine | cytosol | 6.3.2.8 | k141_154_760_2061 | -
UDP-N-acetylmuramoyl-L-alanine:D-glutamate ligase(ADP-forming) | ATP + D-Glutamate + UDP-N-acetylmuramoyl-L-alanine => Phosphate + H+ + ADP + UDP-N-acetylmuramoyl-L-alanyl-D-glutamate | cytosol | 6.3.2.9 | k141_346_19667_21001 | -
UDP-N-acetylmuramoyl-L-alanyl-D-glutamate:(L)-meso-2,6-diaminoheptanedioate gamma-ligase (ADP-forming) | ATP + UDP-N-acetylmuramoyl-L-alanyl-D-glutamate + meso-2,6-Diaminopimelate => Phosphate + H+ + ADP + UDP-N-acetylmuramoyl-L-alanyl-D-gamma-glutamyl-meso-2-6-diaminopimelate | cytosol | 6.3.2.13 | k141_274_18041_16692 | -
UDP-N-acetylmuramate:NADP+ oxidoreductase | H+ + NADPH + UDP-N-acetylglucosamine enolpyruvate => NADP + UDP-MurNAc | cytosol | 1.3.1.98, 1.1.1.158 | k141_396_8759_7863 | -